Path2Models BMID000000140619: Phenylalanine metabolism
Organism: Bacillus cereus F837/76
20 reactions and 34 genes.
The model assigns no subsystems; reactions are grouped by the KEGG pathway of their KEGG reaction, so a group may be only a fragment of its pathway. Arrows are two-way because the pipeline did not curate directions.

1. R02601 (MNXR3976_i), EC 4.2.1.-, 4.2.1.80
   H2O + 2-Hydroxy-2,4-pentadienoate <=> 4-hydroxy-2-oxopentanoate  (intracellular)
   Genes: bcf_10205 or MetaCyc_GHGC_2041_MONOMER

2. 4-hydroxy-2-oxopentanoate pyruvate-lyase (acetaldehyde-forming) (MNXR2997_i), EC 4.1.3.39
   pyruvate + acetaldehyde <=> 4-hydroxy-2-oxopentanoate  (intracellular)
   Genes: bcf_10215 or MetaCyc_GHGC_2043_MONOMER

3. Phenylpyruvate:oxygen oxidoreductase (hydroxylating,decarboxylating) (MNXR4405_i), EC 1.13.11.27
   CO(2) + (2-hydroxyphenyl)acetate <=> keto-phenylpyruvate + dioxygen  (intracellular)
   Genes: bcf_01345 or MetaCyc_GHGC_269_MONOMER

4. Phenethylamine:oxygen oxidoreductase (deaminating) (MNXR4149_i), EC 1.4.3.21, 1.4.3.22, 1.4.3.4, 1.4.3.6
   H2O + dioxygen + phenylethylamine <=> NH4(+) + hydrogen peroxide + phenylacetaldehyde  (intracellular)
   Genes: bcf_09475 or bcf_09935

5. D-phenylalanine:acceptor oxidoreductase (deaminating) (MNXR59246_i), EC 1.4.99.1
   H2O + D-phenylalanine zwitterion + an oxidized electron acceptor <=> NH4(+) + keto-phenylpyruvate + AH2  (intracellular)
   Genes: bcf_13300

6. 2-phenylacetamide amidohydrolase (MNXR706_i), EC 3.5.1.4
   H(+) + H2O + 2-phenylacetamide <=> H(+) + NH4(+) + phenylacetate  (intracellular)
   Genes: bcf_09460 or bcf_10150 or bcf_13020

7. L-phenylalanine:NAD+ oxidoreductase (deaminating) (MNXR7121_i), EC 1.4.1.20, 1.4.1.9
   H2O + NAD(+) + L-phenylalanine <=> H(+) + NADH(2-) + NH4(+) + keto-phenylpyruvate  (intracellular)
   Genes: bcf_07685 or bcf_07820 or bcf_14420

8. (S)-3-hydroxyacyl-CoA:NAD+ oxidoreductase (MNXR60328_i), EC 1.1.1.157, 1.1.1.35
   H(+) + NADH(2-) + 3-oxoadipyl-CoA(5-) <=> 3-hydroxyadipyl-CoA + NAD(+)  (intracellular)
   Genes: bcf_26825 or MetaCyc_GHGC_5365_MONOMER

9. acetaldehyde:NAD+ oxidoreductase (CoA-acetylating) (MNXR353_i), EC 1.2.1.10
   H(+) + NADH(2-) + acetyl-CoA(4-) <=> CoA + acetaldehyde + NAD(+)  (intracellular)
   Genes: bcf_10210 or bcf_21740 or MetaCyc_GHGC_1302_MONOMER or MetaCyc_GHGC_2042_MONOMER or MetaCyc_GHGC_2293_MONOMER or MetaCyc_GHGC_2771_MONOMER or MetaCyc_GHGC_3523_MONOMER

10. Phenylethylalcohol:NAD+ oxidoreductase (MNXR15084_i), EC 1.1.1.1, 1.1.1.90
   H(+) + NADH(2-) + phenylacetaldehyde <=> 2-phenylethanol + NAD(+)  (intracellular)
   Genes: MetaCyc_GHGC_822_MONOMER or MetaCyc_GHGC_2273_MONOMER or MetaCyc_GHGC_4348_MONOMER

11. L-Phenylalanine:oxygen oxidoreductase (deaminating) (MNXR10200_i), EC 1.4.3.2
   H2O + dioxygen + L-phenylalanine <=> NH4(+) + keto-phenylpyruvate + hydrogen peroxide  (intracellular)
   Genes: bcf_07685 or bcf_07820 or bcf_14420

12. L-Phenylalanine:2-oxoglutarate aminotransferase (MNXR32168_i), EC 2.6.1.1, 2.6.1.24, 2.6.1.42, 2.6.1.5, 2.6.1.57, 2.6.1.58, 2.6.1.60, 2.6.1.7, 2.6.1.9
   2-oxoglutarate + L-phenylalanine <=> keto-phenylpyruvate + L-glutamate  (intracellular)
   Genes: bcf_07685 or bcf_14420 or bcf_07820 or MetaCyc_GHGC_1564_MONOMER or MetaCyc_GHGC_4915_MONOMER or MetaCyc_GHGC_4920_MONOMER

13. D-Phenylalanine:2-oxoglutarate aminotransferase (MNXR14849_i), EC 2.6.1.21
   2-oxoglutarate + D-phenylalanine zwitterion <=> keto-phenylpyruvate + D-glutamate  (intracellular)
   Genes: bcf_11310 or bcf_26215

14. L-phenylalanine:pyruvate aminotransferase (MNXR8072_i), EC 2.6.1.58
   pyruvate + L-phenylalanine <=> keto-phenylpyruvate + L-alanine zwitterion  (intracellular)
   Genes: bcf_07685 or bcf_07820 or bcf_14420

15. Phenylacetate:CoA ligase (MNXR4073_i), EC 6.2.1.-, 6.2.1.30
   diphosphate(3-) + AMP + phenylacetyl-CoA(4-) <=> CoA + ATP + phenylacetate  (intracellular)

16. L-Phenylalanine,tetrahydrobiopterin:oxygen oxidoreductase (4-hydroxylating) (MNXR4243_i), EC 1.14.16.1
   5,6,7,8-tetrahydrobiopterin + dioxygen + L-phenylalanine <=> H2O + D-erythro-7,8-dihydrobiopterin + L-tyrosine zwitterion  (intracellular)
   Genes: bcf_21675

17. phenylacetyl-CoA:oxygen oxidoreductase (1,2-epoxidizing) (MNXR19040_i), EC 1.14.13.149
   H2O + 2-(1,2-epoxy-1,2-dihydrophenyl)acetyl-CoA + NADP(+) <=> H(+) + dioxygen + phenylacetyl-CoA(4-) + NADPH  (intracellular)

18. 2-oxepin-2(3H)-ylideneacetyl-CoA hydrolyase (MNXR61239_i), EC 3.7.1.16
   H2O + oxepin-CoA <=> 3-oxo-5,6-dehydrosuberyl-CoA semialdehyde  (intracellular)

19. 3-oxo-5,6-dehydrosuberyl-CoA semialdehyde:NADP+ oxidoreductase (MNXR61234_i), EC 1.17.1.7
   H2O + 3-oxo-5,6-dehydrosuberyl-CoA semialdehyde + NADP(+) <=> 2 H(+) + 3-oxo-5,6-dehydrosuberyl-CoA + NADPH  (intracellular)

20. 2-(1,2-epoxy-1,2-dihydrophenyl)acetyl-CoA isomerase (MNXR19039_i), EC 5.3.3.18
   oxepin-CoA <=> 2-(1,2-epoxy-1,2-dihydrophenyl)acetyl-CoA  (intracellular)
   Genes: MetaCyc_GHGC_2897_MONOMER